One subsystem of GCA_000026225.1 (dienerlab/2026_strain_course), a genome-scale metabolic model of an organism or community that the file does not name: 7 reactions and 3 genes.

1. L-Aspartate:2-oxoglutarate aminotransferase, EC 2.6.1.1, 2.6.1.57, 2.6.1.27
   2-Oxoglutarate + L-Aspartate ⇌ L-Glutamate + Oxaloacetate  (cytosol)
   Genes: CU928158_2_3543 or CU928158_2_3919 or CU928158_2_997

2. L-Phenylalanine:2-oxoglutarate aminotransferase, EC 2.6.1.1, 2.6.1.57, 2.6.1.27
   2-Oxoglutarate + L-Phenylalanine ⇌ L-Glutamate + Phenylpyruvate  (cytosol)
   Genes: CU928158_2_3543 or CU928158_2_3919 or CU928158_2_997

3. L-Tyrosine:2-oxoglutarate aminotransferase, EC 2.6.1.1, 2.6.1.57, 2.6.1.27
   2-Oxoglutarate + L-Tyrosine ⇌ L-Glutamate + p-hydroxyphenylpyruvate  (cytosol)
   Genes: CU928158_2_3543 or CU928158_2_3919 or CU928158_2_997

4. L-Cysteine:2-oxoglutarate aminotransferase, EC 2.6.1.1, 2.6.1.57, 2.6.1.27
   2-Oxoglutarate + L-Cysteine ⇌ L-Glutamate + Mercaptopyruvate  (cytosol)
   Genes: CU928158_2_3543 or CU928158_2_3919 or CU928158_2_997

5. L-Cysteate:2-oxoglutarate aminotransferase, EC 2.6.1.1, 2.6.1.57, 2.6.1.27
   2-Oxoglutarate + L-Cysteate ⇌ L-Glutamate + 3-Sulfopyruvate  (cytosol)
   Genes: CU928158_2_3543 or CU928158_2_3919 or CU928158_2_997

6. 3-Sulfino-L-alanine:2-oxoglutarate aminotransferase, EC 2.6.1.1, 2.6.1.57, 2.6.1.27
   2-Oxoglutarate + 3-Sulfinoalanine ⇌ L-Glutamate + 3-Sulfinopyruvate  (cytosol)
   Genes: CU928158_2_3543 or CU928158_2_3919 or CU928158_2_997

7. L-erythro-4-Hydroxyglutamate:2-oxoglutarate aminotransferase, EC 2.6.1.1, 2.6.1.57, 2.6.1.27
   2-Oxoglutarate + (2S,4R)-2-amino-4-hydroxypentanedioate ⇌ L-Glutamate + (2R)-2-hydroxy-4-oxopentanedioate  (cytosol)
   Genes: CU928158_2_3543 or CU928158_2_3919 or CU928158_2_997

Subsystem: (R)-cysteate degradation